"Central carbon metabolism, Pentose bisphosphate pathway" in an organism or community that the file does not name
Subsystem of iPfu, Genome-scale metabolic model of Pyrococcus furiosus Strain DSM 3638 (zhanglab/GEM-iPfu), a genome-scale metabolic model of an organism or community that the file does not name. It holds 8 reactions and 6 genes.

1. AMP phosphorylase (AMPpase), EC 2.4.2.57
   Phosphate + AMP => Adenine + D-Ribose 1,5-bisphosphate (R15P)  (cytosol)
   Genes: PF1607
   Evidence: PMID 23065974

2. Adenosine phosphorylase (APP)
   Phosphate + Adenosine <=> Adenine + alpha-D-Ribose 1-phosphate (R1P)  (cytosol)
   Genes: PF0016
   Evidence: PMID 25822915

3. ADP-dependent ribose-1-phosphate 5-kinase (R1P kinase), EC 2.7.1.212
   ADP + alpha-D-Ribose 1-phosphate (R1P) => AMP + D-Ribose 1,5-bisphosphate (R15P)  (cytosol)
   Genes: PF1886
   Evidence: PMID 25822915

4. Ribose 1,5-bisphosphate isomerase (R15P isomerase), EC 5.3.1.29
   D-Ribose 1,5-bisphosphate (R15P) => D-Ribulose 1,5-bisphosphate (RuBP)  (cytosol)
   Genes: PF0122
   Evidence: PMID 17303759

5. Ribulose 1,5-bisphosphate carboxylase (RubisCO), type III, EC 4.1.1.39
   H2O + CO2 + D-Ribulose 1,5-bisphosphate (RuBP) <=> 2 3-Phospho-D-glycerate (3PG)  (cytosol)
   Genes: PF1156
   Evidence: PMID 17303759

6. Guanosine phosphorylase (GPP)
   Phosphate + Guanosine <=> Guanine + alpha-D-Ribose 1-phosphate (R1P)  (cytosol)
   Genes: PF0853
   Evidence: PMID 25822915

7. CMP phosphorylase (CMPpase), EC 2.4.2.57
   Phosphate + CMP => Cytosine + D-Ribose 1,5-bisphosphate (R15P)  (cytosol)
   Genes: PF1607
   Evidence: PMID 23065974

8. UMP phosphorylase (UMPpase), EC 2.4.2.57
   Phosphate + UMP => Uracil + D-Ribose 1,5-bisphosphate (R15P)  (cytosol)
   Genes: PF1607
   Evidence: PMID 23065974